# Biosynthesis of secondary metabolites - Salinivibrio kushneri (part 3 of 3)
KEGG pathway sks01110
Organism: Salinivibrio kushneri (Prokaryotes > Bacteria > other Gammaproteobacteria > Salinivibrio)
Derived from the reference map by orthology, which does not show that the pathway is active here.

## Further reactions
- L-Proline <=> (S)-1-Pyrroline-5-carboxylate. L-Proline + NADP+ <=> (S)-1-Pyrroline-5-carboxylate + NADPH + H+ (R01251, EC 1.5.1.2). Catalysed by pyrroline-5-carboxylate reductase: FCN78_11045.
- L-Proline <=> (S)-1-Pyrroline-5-carboxylate. L-Proline + Quinone <=> (S)-1-Pyrroline-5-carboxylate + Hydroquinone (R01253, EC 1.5.5.2). Catalysed by RHH-type transcriptional regulator, proline utilization regulon repressor / proline dehydrogenase / delta 1-pyrroline-5-carboxylate dehydrogenase: putA (FCN78_14960).
- ATP + Glycerol <=> ADP + sn-Glycerol 3-phosphate (R00847, EC 2.7.1.30). Catalysed by glycerol kinase: glpK (FCN78_14425).
- Links D-Glyceraldehyde and D-Glycerate. D-Glyceraldehyde + NAD+ + H2O <=> D-Glycerate + NADH + H+ (R01752, EC 1.2.1.3). Catalysed by aldehyde dehydrogenase (NAD+): FCN78_06130.
- CDP-diacylglycerol <=> Phosphatidylserine. CDP-diacylglycerol + L-Serine <=> CMP + Phosphatidylserine (R01800, EC 2.7.8.8). Catalysed by CDP-diacylglycerol---serine O-phosphatidyltransferase: pssA (FCN78_12350).
- Phosphatidylserine <=> Phosphatidylethanolamine. Phosphatidylserine <=> Phosphatidylethanolamine + CO2 (R02055, EC 4.1.1.65). Catalysed by phosphatidylserine decarboxylase: psd (FCN78_11850).
- Phosphatidate <=> CDP-diacylglycerol. CTP + Phosphatidate <=> Diphosphate + CDP-diacylglycerol (R01799, EC 2.7.7.41). Catalysed by phosphatidate cytidylyltransferase: FCN78_03275.
- Phosphatidate <=> 1-Acyl-sn-glycerol 3-phosphate. Phosphatidate + CoA <=> 1-Acyl-sn-glycerol 3-phosphate + Acyl-CoA (R02241, EC 2.3.1.51). Catalysed by 1-acyl-sn-glycerol-3-phosphate acyltransferase: FCN78_11180.
- 1,2-Diacyl-sn-glycerol <=> Phosphatidate. ATP + 1,2-Diacyl-sn-glycerol <=> ADP + Phosphatidate (R02240, EC 2.7.1.107). Catalysed by diacylglycerol kinase (ATP): FCN78_15120.
- ADP <=> ATP. ATP + NDP <=> ADP + Nucleoside triphosphate (R00331, EC 2.7.4.6). Catalysed by nucleoside-diphosphate kinase: FCN78_10105.
- L-Glutamate 5-semialdehyde <=> L-Glutamyl 5-phosphate. L-Glutamate 5-semialdehyde + Orthophosphate + NADP+ <=> L-Glutamyl 5-phosphate + NADPH + H+ (R03313, EC 1.2.1.41). Catalysed by glutamate-5-semialdehyde dehydrogenase: FCN78_03655.
- N-Acetyl-L-glutamate 5-semialdehyde <=> N-Acetyl-L-glutamate 5-phosphate. N-Acetyl-L-glutamate 5-semialdehyde + Orthophosphate + NADP+ <=> N-Acetyl-L-glutamate 5-phosphate + NADPH + H+ (R03443, EC 1.2.1.38). Catalysed by N-acetyl-gamma-glutamyl-phosphate reductase: argC (FCN78_01175).
- sn-Glycerol 3-phosphate <=> Glycerone phosphate. sn-Glycerol 3-phosphate + NAD+ <=> Glycerone phosphate + NADH + H+ (R00842, EC 1.1.1.94). Catalysed by glycerol-3-phosphate dehydrogenase (NAD(P)+): gpsA (FCN78_01020).
- sn-Glycerol 3-phosphate <=> Glycerone phosphate. sn-Glycerol 3-phosphate + NADP+ <=> Glycerone phosphate + NADPH + H+ (R00844, EC 1.1.1.94). Catalysed by glycerol-3-phosphate dehydrogenase (NAD(P)+): gpsA.
- sn-Glycerol 3-phosphate <=> Glycerone phosphate. sn-Glycerol 3-phosphate + FAD <=> Glycerone phosphate + FADH2 (R00848, EC 1.1.5.3). Catalysed by glycerol-3-phosphate dehydrogenase: glpA (FCN78_08010), FCN78_14420; glycerol-3-phosphate dehydrogenase subunit B: glpB (FCN78_08005); glycerol-3-phosphate dehydrogenase subunit C: glpC (FCN78_08000).
- sn-Glycerol 3-phosphate <=> 1-Acyl-sn-glycerol 3-phosphate. sn-Glycerol 3-phosphate + Acyl-CoA <=> 1-Acyl-sn-glycerol 3-phosphate + CoA (R00851, EC 2.3.1.15). Catalysed by glycerol-3-phosphate O-acyltransferase: plsB (FCN78_00465).
- sn-Glycerol 3-phosphate <=> 1-Acyl-sn-glycerol 3-phosphate. Acyl phosphate + sn-Glycerol 3-phosphate <=> 1-Acyl-sn-glycerol 3-phosphate + Orthophosphate (R12241, EC 2.3.1.275). Catalysed by acyl phosphate:glycerol-3-phosphate acyltransferase: plsY (FCN78_01760).
- D-Ribulose 5-phosphate <=> D-Xylulose 5-phosphate (R01529, EC 5.1.3.1). Catalysed by ribulose-phosphate 3-epimerase: FCN78_01275.
- 2-Polyprenyl-6-methoxyphenol <=> 2-Polyprenyl-6-methoxy-1,4-benzoquinone. 2-Polyprenyl-6-methoxyphenol + Oxygen <=> 2-Polyprenyl-6-methoxy-1,4-benzoquinone + H2O (R08773, EC 1.14.13.-). Catalysed by 2-octaprenyl-6-methoxyphenol hydroxylase: ubiH.
- 2-Polyprenyl-6-methoxy-1,4-benzoquinone <=> 2-Polyprenyl-3-methyl-6-methoxy-1,4-benzoquinone. 2-Polyprenyl-6-methoxy-1,4-benzoquinone + S-Adenosyl-L-methionine <=> 2-Polyprenyl-3-methyl-6-methoxy-1,4-benzoquinone + S-Adenosyl-L-homocysteine (R08774). Catalysed by demethylmenaquinone methyltransferase / 2-methoxy-6-polyprenyl-1,4-benzoquinol methylase: ubiE.
- 2-Polyprenyl-3-methyl-6-methoxy-1,4-benzoquinone <=> 2-Polyprenyl-3-methyl-5-hydroxy-6-methoxy-1,4-benzoquinone. 2-Polyprenyl-3-methyl-6-methoxy-1,4-benzoquinone + Reduced acceptor + Oxygen <=> 2-Polyprenyl-3-methyl-5-hydroxy-6-methoxy-1,4-benzoquinone + Acceptor + H2O (R08775, EC 1.14.13.-). Catalysed by 3-demethoxyubiquinol 3-hydroxylase: FCN78_03900.
- D-Fructose 6-phosphate <=> D-Fructose 1,6-bisphosphate. ATP + D-Fructose 6-phosphate <=> ADP + D-Fructose 1,6-bisphosphate (R00756, EC 2.7.1.11). Catalysed by 6-phosphofructokinase 1: pfkA (FCN78_01030).
- D-Fructose 1,6-bisphosphate <=> Glycerone phosphate + D-Glyceraldehyde 3-phosphate (R01068, EC 4.1.2.13). Catalysed by fructose-bisphosphate aldolase, class II: fbaA (FCN78_10980).
- D-Glyceraldehyde 3-phosphate <=> Glycerone phosphate (R01015, EC 5.3.1.1). Catalysed by triosephosphate isomerase (TIM): tpiA (FCN78_01060).
- D-Glyceraldehyde 3-phosphate <=> 3-Phospho-D-glyceroyl phosphate. D-Glyceraldehyde 3-phosphate + Orthophosphate + NAD+ <=> 3-Phospho-D-glyceroyl phosphate + NADH + H+ (R01061, EC 1.2.1.12). Catalysed by glyceraldehyde 3-phosphate dehydrogenase (phosphorylating): FCN78_06855, gap (FCN78_09255).
- D-Glyceraldehyde 3-phosphate + D-Fructose 6-phosphate <=> D-Erythrose 4-phosphate + D-Xylulose 5-phosphate. D-Fructose 6-phosphate + D-Glyceraldehyde 3-phosphate <=> D-Erythrose 4-phosphate + D-Xylulose 5-phosphate (R01067, EC 2.2.1.1). Catalysed by transketolase: tkt (FCN78_14750).
- D-Glyceraldehyde 3-phosphate + Sedoheptulose 7-phosphate <=> D-Xylulose 5-phosphate + D-Ribose 5-phosphate. Sedoheptulose 7-phosphate + D-Glyceraldehyde 3-phosphate <=> D-Ribose 5-phosphate + D-Xylulose 5-phosphate (R01641, EC 2.2.1.1). Catalysed by transketolase: tkt.
- D-Ribose 5-phosphate <=> 5-Phospho-alpha-D-ribose 1-diphosphate. ATP + D-Ribose 5-phosphate <=> AMP + 5-Phospho-alpha-D-ribose 1-diphosphate (R01049, EC 2.7.6.1). Catalysed by ribose-phosphate pyrophosphokinase: FCN78_03930.
- D-Ribose 5-phosphate <=> D-Ribulose 5-phosphate (R01056, EC 5.3.1.6). Catalysed by ribose 5-phosphate isomerase A: rpiA (FCN78_02620).
- D-Glyceraldehyde 3-phosphate + Sedoheptulose 7-phosphate <=> D-Erythrose 4-phosphate + D-Fructose 6-phosphate. Sedoheptulose 7-phosphate + D-Glyceraldehyde 3-phosphate <=> D-Erythrose 4-phosphate + D-Fructose 6-phosphate (R08575, EC 2.2.1.2). Catalysed by transaldolase: tal (FCN78_14745).
- D-Fructose 6-phosphate <=> D-Fructose 1,6-bisphosphate. D-Fructose 1,6-bisphosphate + H2O <=> D-Fructose 6-phosphate + Orthophosphate (R00762, EC 3.1.3.11). Catalysed by fructose-1,6-bisphosphatase II: glpX (FCN78_01085); fructose-1,6-bisphosphatase I: FCN78_11505.
- 2-Oxoadipate <=> Glutaryl-CoA. 2-Oxoadipate + CoA + NAD+ <=> Glutaryl-CoA + CO2 + NADH + H+ (R01933, EC 1.2.1.-). Catalysed by dihydrolipoyl dehydrogenase: FCN78_01205, lpdA; 2-oxoglutarate dehydrogenase E2 component (dihydrolipoamide succinyltransferase): odhB.
- Indole <=> L-Tryptophan. L-Serine + Indole <=> L-Tryptophan + H2O (R00674, EC 4.2.1.20). Catalysed by tryptophan synthase alpha chain: trpA; tryptophan synthase beta chain: trpB.
- L-Arginine <=> L-Citrulline. L-Arginine + H2O <=> L-Citrulline + Ammonia (R00552, EC 3.5.3.6). Catalysed by arginine deiminase: arcA (FCN78_02000), arcA (FCN78_11150).
- Prephenate <=> 3-(4-Hydroxyphenyl)pyruvate. Prephenate + NAD+ <=> 3-(4-Hydroxyphenyl)pyruvate + CO2 + NADH + H+ (R01728, EC 1.3.1.12). Catalysed by chorismate mutase / prephenate dehydrogenase: tyrA.
- Demethylphosphinothricin <=> N-Acetyldemethylphosphinothricin. Demethylphosphinothricin + Acetyl-CoA <=> N-Acetyldemethylphosphinothricin + CoA (R08871, EC 2.3.1.183). Catalysed by phosphinothricin acetyltransferase: FCN78_07210.
- N-Acetylphosphinothricin <=> L-Phosphinothricin. Acetyl-CoA + L-Phosphinothricin <=> CoA + N-Acetylphosphinothricin (R08938, EC 2.3.1.183). Catalysed by phosphinothricin acetyltransferase: FCN78_07210.
- Isocitrate <=> Oxalosuccinate. Isocitrate + NADP+ <=> Oxalosuccinate + NADPH + H+ (R01899, EC 1.1.1.42). Catalysed by isocitrate dehydrogenase: FCN78_09015.
- Oxalosuccinate <=> 2-Oxoglutarate. Oxalosuccinate <=> 2-Oxoglutarate + CO2 (R00268, EC 1.1.1.42). Catalysed by isocitrate dehydrogenase: FCN78_09015.
- (S)-Malate <=> Fumarate. (S)-Malate <=> Fumarate + H2O (R01082, EC 4.2.1.2). Catalysed by fumarate hydratase, class I: FCN78_07355; fumarate hydratase, class II: FCN78_15160.
- D-Glucose 1-phosphate <=> alpha-D-Glucose 6-phosphate (R00959, EC 5.4.2.2). Catalysed by phosphoglucomutase: pgm (FCN78_04675).
- alpha-D-Glucose 6-phosphate <=> beta-D-Glucose 6-phosphate (R02739, EC 5.1.3.15, 5.3.1.9). Catalysed by glucose-6-phosphate 1-epimerase: FCN78_09260; glucose-6-phosphate isomerase: FCN78_11685.
- beta-D-Glucose 6-phosphate <=> D-Glucono-1,5-lactone 6-phosphate. beta-D-Glucose 6-phosphate + NADP+ <=> D-Glucono-1,5-lactone 6-phosphate + NADPH + H+ (R02736, EC 1.1.1.363, 1.1.1.49). Catalysed by glucose-6-phosphate 1-dehydrogenase: FCN78_13730.
- D-Glucono-1,5-lactone 6-phosphate <=> 6-Phospho-D-gluconate. D-Glucono-1,5-lactone 6-phosphate + H2O <=> 6-Phospho-D-gluconate (R02035, EC 3.1.1.31). Catalysed by 6-phosphogluconolactonase: pgl (FCN78_13725).
- 6-Phospho-D-gluconate <=> D-Ribulose 5-phosphate. 6-Phospho-D-gluconate + NADP+ <=> D-Ribulose 5-phosphate + CO2 + NADPH + H+ (R01528, EC 1.1.1.44). Catalysed by 6-phosphogluconate dehydrogenase: gndA (FCN78_00750), gnd (FCN78_13720).
- 6-Phospho-D-gluconate <=> D-Ribulose 5-phosphate. 6-Phospho-D-gluconate + NAD+ <=> D-Ribulose 5-phosphate + CO2 + NADH + H+ (R10221, EC 1.1.1.343). Catalysed by 6-phosphogluconate dehydrogenase: gndA, gnd.
- beta-D-Glucose 6-phosphate <=> D-Glucono-1,5-lactone 6-phosphate. beta-D-Glucose 6-phosphate + NAD+ <=> D-Glucono-1,5-lactone 6-phosphate + NADH + H+ (R10907, EC 1.1.1.363). Catalysed by glucose-6-phosphate 1-dehydrogenase: FCN78_13730.
- alpha-D-Glucose 6-phosphate <=> beta-D-Fructose 6-phosphate (R02740, EC 5.3.1.9). Catalysed by glucose-6-phosphate isomerase: FCN78_11685.
- alpha-D-Glucose 6-phosphate <=> D-Fructose 6-phosphate (R13199, EC 5.3.1.9). Catalysed by glucose-6-phosphate isomerase: FCN78_11685.
- D-Glucose 1-phosphate <=> D-Glucose 6-phosphate (R08639, EC 5.4.2.2). Catalysed by phosphoglucomutase: pgm.
- D-Gluconic acid <=> 6-Phospho-D-gluconate. ATP + D-Gluconic acid <=> ADP + 6-Phospho-D-gluconate (R01737, EC 2.7.1.12). Catalysed by gluconokinase: FCN78_00745, FCN78_14330.
- D-Glucose 6-phosphate <=> D-Fructose 6-phosphate (R00771, EC 5.3.1.9). Catalysed by glucose-6-phosphate isomerase: FCN78_11685.
- 1D-myo-Inositol 3-phosphate <=> myo-Inositol. 1D-myo-Inositol 3-phosphate + H2O <=> myo-Inositol + Orthophosphate (R01187, EC 3.1.3.25). Catalysed by myo-inositol-1(or 4)-monophosphatase: suhB (FCN78_10160).
- Starch <=> D-Glucose 1-phosphate. Starch + Orthophosphate <=> Amylose + D-Glucose 1-phosphate (R02111, EC 2.4.1.1). Catalysed by glycogen phosphorylase: FCN78_13125; 4-alpha-glucanotransferase: malQ (FCN78_13130); pullulanase: pulA (FCN78_15815).
- Starch <=> Maltose + Dextrin. Starch <=> Dextrin + Maltose (R02112, EC 3.2.1.1). Catalysed by alpha-amylase: FCN78_09200, FCN78_15475.
- Maltodextrin <=> Maltose. Maltodextrin + H2O <=> Maltose (R11262, EC 3.2.1.1). Catalysed by alpha-amylase: FCN78_09200, FCN78_15475.
- L-Homoserine <=> O-Succinyl-L-homoserine. Succinyl-CoA + L-Homoserine <=> CoA + O-Succinyl-L-homoserine (R01777, EC 2.3.1.46). Catalysed by homoserine O-succinyltransferase/O-acetyltransferase: metA (FCN78_01620).
- O-Succinyl-L-homoserine <=> Succinate + L-Cystathionine. O-Succinyl-L-homoserine + L-Cysteine <=> L-Cystathionine + Succinate (R03260, EC 2.5.1.48). Catalysed by cystathionine gamma-synthase: metB (FCN78_01145).
- Succinate <=> Succinyl-CoA. ATP + Succinate + CoA <=> ADP + Orthophosphate + Succinyl-CoA (R00405, EC 6.2.1.5). Catalysed by succinyl-CoA synthetase alpha subunit: sucD (FCN78_04735); succinyl-CoA synthetase beta subunit: sucC (FCN78_04730).
- Succinate <=> Fumarate. Quinone + Succinate <=> Hydroquinone + Fumarate (R02164, EC 1.3.5.1). Catalysed by succinate dehydrogenase flavoprotein subunit: sdhA (FCN78_04710); succinate dehydrogenase iron-sulfur subunit: FCN78_04715; succinate dehydrogenase cytochrome b subunit: sdhC (FCN78_04700); succinate dehydrogenase membrane anchor subunit: sdhD (FCN78_04705); succinate dehydrogenase flavoprotein subunit: frdA (FCN78_11875); succinate dehydrogenase iron-sulfur subunit: FCN78_11880; succinate dehydrogenase subunit C: frdC (FCN78_11885); succinate dehydrogenase subunit D: frdD (FCN78_11890).
- L-Threonine <=> Glycine. L-Threonine <=> Glycine + Acetaldehyde (R00751, EC 4.1.2.48). Catalysed by threonine aldolase: ltaE (FCN78_08130).
- L-Threonine <=> 2-Oxobutanoate. L-Threonine <=> 2-Oxobutanoate + Ammonia (R00996, EC 4.3.1.19). Catalysed by threonine dehydratase: eutB, ilvA.
- Fe-coproporphyrin III <=> Coproporphyrin III. Fe-coproporphyrin III + 2 H+ <=> Coproporphyrin III + Fe2+ (R11329, EC 4.99.1.9). Catalysed by protoporphyrin/coproporphyrin ferrochelatase: FCN78_04600.
- Aminofructose 6-phosphate <=> Iminoerythrose 4-phosphate. Aminofructose 6-phosphate + D-Ribose 5-phosphate <=> Iminoerythrose 4-phosphate + Sedoheptulose 7-phosphate (R06590, EC 2.2.1.1). Catalysed by transketolase: tkt.
- AMP <=> ADP. ATP + AMP <=> 2 ADP (R00127, EC 2.7.4.3). Catalysed by adenylate kinase: FCN78_04595.
- IMP <=> 1-(5'-Phosphoribosyl)-5-formamido-4-imidazolecarboxamide. IMP + H2O <=> 1-(5'-Phosphoribosyl)-5-formamido-4-imidazolecarboxamide (R01127, EC 3.5.4.10). Catalysed by phosphoribosylaminoimidazolecarboxamide formyltransferase / IMP cyclohydrolase: purH (FCN78_12170).
- IMP <=> Xanthosine 5'-phosphate. IMP + NAD+ + H2O <=> Xanthosine 5'-phosphate + NADH + H+ (R01130, EC 1.1.1.205). Catalysed by IMP dehydrogenase: guaB (FCN78_10055).
- Xanthosine 5'-phosphate <=> Xanthine. Xanthosine 5'-phosphate + Diphosphate <=> Xanthine + 5-Phospho-alpha-D-ribose 1-diphosphate (R02142, EC 2.4.2.22, 2.4.2.8). Catalysed by hypoxanthine phosphoribosyltransferase: hpt (FCN78_02295); xanthine phosphoribosyltransferase: FCN78_03635.
- Xanthosine 5'-phosphate <=> Xanthosine. Xanthosine 5'-phosphate + H2O <=> Xanthosine + Orthophosphate (R02719, EC 3.1.3.5). Catalysed by 5'-nucleotidase: FCN78_13335; 5'/3'-nucleotidase: surE (FCN78_02810); 5'-nucleotidase / UDP-sugar diphosphatase: FCN78_03980.
- Xanthosine <=> Xanthine. Xanthosine + Orthophosphate <=> Xanthine + alpha-D-Ribose 1-phosphate (R02297, EC 2.4.2.1). Catalysed by purine-nucleoside phosphorylase: deoD (FCN78_14705).
- L-Asparagine <=> L-Aspartate. L-Asparagine + H2O <=> L-Aspartate + Ammonia (R00485, EC 3.5.1.1). Catalysed by L-asparaginase: ansA (FCN78_09235).
- Sulfate <=> Adenylyl sulfate. ATP + Sulfate <=> Diphosphate + Adenylyl sulfate (R00529, EC 2.7.7.4). Catalysed by sulfate adenylyltransferase subunit 1: cysN (FCN78_08680), cysN (FCN78_11580); sulfate adenylyltransferase subunit 2: cysD (FCN78_08700), cysD (FCN78_11585).
- L-Asparagine <=> L-Aspartate. ATP + L-Aspartate + L-Glutamine + H2O <=> AMP + Diphosphate + L-Asparagine + L-Glutamate (R00578, EC 6.3.5.4). Catalysed by asparagine synthase (glutamine-hydrolysing): FCN78_04610.
- Ethanol <=> Acetaldehyde. Ethanol + NAD+ <=> Acetaldehyde + NADH + H+ (R00754, EC 1.1.1.1). Catalysed by S-(hydroxymethyl)glutathione dehydrogenase / alcohol dehydrogenase: FCN78_14145; acetaldehyde dehydrogenase / alcohol dehydrogenase: adhE (FCN78_08890); alcohol dehydrogenase: yiaY (FCN78_14450).
- 5-Phosphoribosylamine <=> 5-Phospho-alpha-D-ribose 1-diphosphate. 5-Phosphoribosylamine + Diphosphate + L-Glutamate <=> L-Glutamine + 5-Phospho-alpha-D-ribose 1-diphosphate + H2O (R01072, EC 2.4.2.14). Catalysed by amidophosphoribosyltransferase: purF (FCN78_09485).
- L-Leucine <=> 4-Methyl-2-oxopentanoate. L-Leucine + 2-Oxoglutarate <=> 4-Methyl-2-oxopentanoate + L-Glutamate (R01090, EC 2.6.1.42). Catalysed by branched-chain amino acid aminotransferase: ilvE.
- Butanoyl-CoA <=> Crotonoyl-CoA. Butanoyl-CoA + NAD+ <=> Crotonoyl-CoA + NADH + H+ (R01171, EC 1.3.1.44). Catalysed by enoyl-[acyl-carrier protein] reductase / trans-2-enoyl-CoA reductase (NAD+): FCN78_05180.
- Apo-[acyl-carrier protein] <=> Acyl-carrier protein. CoA + Apo-[acyl-carrier protein] <=> Adenosine 3',5'-bisphosphate + Acyl-carrier protein (R01625, EC 2.7.8.7). Catalysed by holo-[acyl-carrier protein] synthase: FCN78_02755.
- (S)-3-Hydroxybutanoyl-CoA <=> Acetoacetyl-CoA. (S)-3-Hydroxybutanoyl-CoA + NAD+ <=> Acetoacetyl-CoA + NADH + H+ (R01975, EC 1.1.1.35). Catalysed by 3-hydroxyacyl-CoA dehydrogenase / enoyl-CoA hydratase / 3-hydroxybutyryl-CoA epimerase: fadJ (FCN78_09575); 3-hydroxyacyl-CoA dehydrogenase / enoyl-CoA hydratase / 3-hydroxybutyryl-CoA epimerase / enoyl-CoA isomerase: fadB (FCN78_00075).
- N-Acetylornithine <=> N-Acetyl-L-glutamate 5-semialdehyde. N-Acetylornithine + 2-Oxoglutarate <=> N-Acetyl-L-glutamate 5-semialdehyde + L-Glutamate (R02283, EC 2.6.1.11). Catalysed by acetylornithine/N-succinyldiaminopimelate aminotransferase: FCN78_01300.
- (S)-3-Hydroxybutanoyl-CoA <=> Crotonoyl-CoA. (S)-3-Hydroxybutanoyl-CoA <=> Crotonoyl-CoA + H2O (R03026, EC 4.2.1.17). Catalysed by 3-hydroxyacyl-CoA dehydrogenase / enoyl-CoA hydratase / 3-hydroxybutyryl-CoA epimerase: fadJ; 3-hydroxyacyl-CoA dehydrogenase / enoyl-CoA hydratase / 3-hydroxybutyryl-CoA epimerase / enoyl-CoA isomerase: fadB.
- (S,S)-Butane-2,3-diol <=> (S)-Acetoin. (S,S)-Butane-2,3-diol + NAD+ <=> (S)-Acetoin + NADH + H+ (R03707, EC 1.1.1.76). Catalysed by meso-butanediol dehydrogenase / (S,S)-butanediol dehydrogenase / diacetyl reductase: FCN78_05585.
- 5-Phosphoribosylamine <=> 5'-Phosphoribosylglycinamide. ATP + 5-Phosphoribosylamine + Glycine <=> ADP + Orthophosphate + 5'-Phosphoribosylglycinamide (R04144, EC 6.3.4.13). Catalysed by phosphoribosylamine---glycine ligase: purD (FCN78_12175).
- 5'-Phosphoribosylglycinamide <=> 5'-Phosphoribosyl-N-formylglycinamide. 10-Formyltetrahydrofolate + 5'-Phosphoribosylglycinamide <=> Tetrahydrofolate + 5'-Phosphoribosyl-N-formylglycinamide (R04325, EC 2.1.2.2). Catalysed by phosphoribosylglycinamide formyltransferase 1: purN (FCN78_03495).
- 5'-Phosphoribosyl-N-formylglycinamide <=> 2-(Formamido)-N1-(5'-phosphoribosyl)acetamidine. ATP + 5'-Phosphoribosyl-N-formylglycinamide + L-Glutamine + H2O <=> ADP + Orthophosphate + 2-(Formamido)-N1-(5'-phosphoribosyl)acetamidine + L-Glutamate (R04463, EC 6.3.5.3). Catalysed by phosphoribosylformylglycinamidine synthase: purL (FCN78_10005).
- 2-(Formamido)-N1-(5'-phosphoribosyl)acetamidine <=> Aminoimidazole ribotide. ATP + 2-(Formamido)-N1-(5'-phosphoribosyl)acetamidine <=> ADP + Orthophosphate + Aminoimidazole ribotide (R04208, EC 6.3.3.1). Catalysed by phosphoribosylformylglycinamidine cyclo-ligase: purM (FCN78_03500).
- Aminoimidazole ribotide <=> 5-Carboxyamino-1-(5-phospho-D-ribosyl)imidazole. ATP + Aminoimidazole ribotide + HCO3- <=> ADP + Orthophosphate + 5-Carboxyamino-1-(5-phospho-D-ribosyl)imidazole (R07404, EC 6.3.4.18). Catalysed by 5-(carboxyamino)imidazole ribonucleotide synthase: FCN78_12850.
- 5-Carboxyamino-1-(5-phospho-D-ribosyl)imidazole <=> 1-(5-Phospho-D-ribosyl)-5-amino-4-imidazolecarboxylate (R07405, EC 5.4.99.18). Catalysed by 5-(carboxyamino)imidazole ribonucleotide mutase: purE (FCN78_12845).
- 1-(5-Phospho-D-ribosyl)-5-amino-4-imidazolecarboxylate <=> 1-(5'-Phosphoribosyl)-5-amino-4-(N-succinocarboxamide)-imidazole. ATP + 1-(5-Phospho-D-ribosyl)-5-amino-4-imidazolecarboxylate + L-Aspartate <=> ADP + Orthophosphate + 1-(5'-Phosphoribosyl)-5-amino-4-(N-succinocarboxamide)-imidazole (R04591, EC 6.3.2.6). Catalysed by phosphoribosylaminoimidazole-succinocarboxamide synthase: purC (FCN78_03775).
- 1-(5'-Phosphoribosyl)-5-amino-4-(N-succinocarboxamide)-imidazole <=> 1-(5'-Phosphoribosyl)-5-amino-4-imidazolecarboxamide. 1-(5'-Phosphoribosyl)-5-amino-4-(N-succinocarboxamide)-imidazole <=> Fumarate + 1-(5'-Phosphoribosyl)-5-amino-4-imidazolecarboxamide (R04559, EC 4.3.2.2). Catalysed by adenylosuccinate lyase: purB (FCN78_09035).
- 1-(5'-Phosphoribosyl)-5-amino-4-imidazolecarboxamide <=> 1-(5'-Phosphoribosyl)-5-formamido-4-imidazolecarboxamide. 10-Formyltetrahydrofolate + 1-(5'-Phosphoribosyl)-5-amino-4-imidazolecarboxamide <=> Tetrahydrofolate + 1-(5'-Phosphoribosyl)-5-formamido-4-imidazolecarboxamide (R04560, EC 2.1.2.3). Catalysed by phosphoribosylaminoimidazolecarboxamide formyltransferase / IMP cyclohydrolase: purH.
- (2S,3S)-3-Hydroxy-2-methylbutanoyl-CoA <=> 2-Methylacetoacetyl-CoA. (2S,3S)-3-Hydroxy-2-methylbutanoyl-CoA + NAD+ <=> 2-Methylacetoacetyl-CoA + NADH + H+ (R04203, EC 1.1.1.35). Catalysed by 3-hydroxyacyl-CoA dehydrogenase / enoyl-CoA hydratase / 3-hydroxybutyryl-CoA epimerase: fadJ; 3-hydroxyacyl-CoA dehydrogenase / enoyl-CoA hydratase / 3-hydroxybutyryl-CoA epimerase / enoyl-CoA isomerase: fadB.
- (2S,3S)-3-Hydroxy-2-methylbutanoyl-CoA <=> 2-Methylbut-2-enoyl-CoA. (2S,3S)-3-Hydroxy-2-methylbutanoyl-CoA <=> 2-Methylbut-2-enoyl-CoA + H2O (R04204, EC 4.2.1.17). Catalysed by 3-hydroxyacyl-CoA dehydrogenase / enoyl-CoA hydratase / 3-hydroxybutyryl-CoA epimerase: fadJ; 3-hydroxyacyl-CoA dehydrogenase / enoyl-CoA hydratase / 3-hydroxybutyryl-CoA epimerase / enoyl-CoA isomerase: fadB.
- 2-Octaprenyl-6-methoxy-1,4-benzoquinone <=> 2-Octaprenyl-3-methyl-6-methoxy-1,4-benzoquinone. 2-Octaprenyl-6-methoxy-1,4-benzoquinone + S-Adenosyl-L-methionine <=> 2-Octaprenyl-3-methyl-6-methoxy-1,4-benzoquinone + S-Adenosyl-L-homocysteine (R04990). Catalysed by demethylmenaquinone methyltransferase / 2-methoxy-6-polyprenyl-1,4-benzoquinol methylase: ubiE.
- 2-Octaprenyl-3-methyl-5-hydroxy-6-methoxy-1,4-benzoquinone <=> Ubiquinone-8. 2-Octaprenyl-3-methyl-5-hydroxy-6-methoxy-1,4-benzoquinone + S-Adenosyl-L-methionine <=> Ubiquinone-8 + S-Adenosyl-L-homocysteine (R05614, EC 2.1.1.64). Catalysed by 2-polyprenyl-6-hydroxyphenyl methylase / 3-demethylubiquinone-9 3-methyltransferase: ubiG.
- meso-2,3-Butanediol <=> (R)-Acetoin. meso-2,3-Butanediol + NAD+ <=> (R)-Acetoin + NADH + H+ (R10505, EC 1.1.1.-). Catalysed by meso-butanediol dehydrogenase / (S,S)-butanediol dehydrogenase / diacetyl reductase: FCN78_05585.
- UDP-glucose <=> D-Glucose 1-phosphate. UTP + D-Glucose 1-phosphate <=> Diphosphate + UDP-glucose (R00289, EC 2.7.7.9). Catalysed by UTP--glucose-1-phosphate uridylyltransferase: galU (FCN78_01655).
- D-Fructose <=> D-Fructose 6-phosphate. ATP + D-Fructose <=> ADP + D-Fructose 6-phosphate (R00760, EC 2.7.1.4). Catalysed by fructokinase: FCN78_14070.
- Sucrose <=> D-Fructose. Sucrose + H2O <=> D-Fructose + D-Glucose (R00801, EC 3.2.1.26). Catalysed by beta-fructofuranosidase: FCN78_14085.
- Enzyme N6-(dihydrolipoyl)lysine + NAD+ <=> Enzyme N6-(lipoyl)lysine + NADH + H+ (R07618, EC 1.8.1.4). Catalysed by dihydrolipoyl dehydrogenase: FCN78_01205, lpdA.
- Sinigrin-6-phosphate + H2O <=> Allyl isothiocyanate + Sulfate + D-Glucose 6-phosphate (R13792, EC 3.2.1.86). Catalysed by 6-phospho-beta-glucosidase: FCN78_15045.

## Other genes on the map
- glpE (FCN78_00430): thiosulfate sulfurtransferase GlpE [K02439; EC 2.8.1.1]
- plsX (FCN78_08255): phosphate acyltransferase PlsX [K03621; EC 2.3.1.274]
- FCN78_05535: hypothetical protein [K24843]

## Modules complete in this genome
- Valine/isoleucine biosynthesis, pyruvate => valine / 2-oxobutanoate => isoleucine (M00019)
- Cysteine biosynthesis, serine => cysteine (M00021)
- Shikimate pathway, phosphoenolpyruvate + erythrose-4P => chorismate (M00022)
- Phenylalanine biosynthesis, chorismate => phenylpyruvate => phenylalanine (M00024)
- Riboflavin biosynthesis, plants and bacteria, GTP => riboflavin/FMN/FAD (M00125)
- C10-C20 isoprenoid biosynthesis, bacteria (M00364)
- Histidine biosynthesis, PRPP => histidine (M00026)
- Glyoxylate cycle (M00012)
- Menaquinone biosynthesis, chorismate (+ polyprenyl-PP) => menaquinol (M00116)
- Ubiquinone biosynthesis, prokaryotes, chorismate (+ polyprenyl-PP) => ubiquinol (M00117)
- Threonine biosynthesis, aspartate => homoserine => threonine (M00018)
- Heme biosynthesis, plants and bacteria, glutamate => heme (M00121)
- C5 isoprenoid biosynthesis, non-mevalonate pathway (M00096)
- Leucine biosynthesis, 2-oxoisovalerate => 2-oxoisocaproate (M00432)
- Siroheme biosynthesis, glutamyl-tRNA => siroheme (M00846)
- dTDP-L-Rha biosynthesis, Glc-1P => dTDP-L-Rha (M00793)
- Ubiquinone biosynthesis, O2-independent, prokaryotes, chorismate (+ polyprenyl-PP) => ubiquinol (M00989)
